Starch and sucrose metabolism in Escherichia coli KTE72
Subsystem of AGORA2 Escherichia coli KTE72, a genome-scale metabolic model of Escherichia coli KTE72, version 2.01. It holds 26 reactions and 28 genes.

reaction | equation | compartment | EC | gene rule | PMID
Amylomaltase (maltotriose) | Maltose + maltotriose => D-glucose + Maltotetraose | cytosol | 2.4.1.25 | A1UG_RS02905 | -
beta-glucosidase (methyl-alpha-D-glucoside) | H2O + alpha-Methyl-D-glucoside <=> D-glucose + methanol | cytosol | 3.2.1.21 | WP_000871488.1 | -
beta-glucosidase | H2O + beta-Methylglucoside <=> D-glucose + methanol | cytosol | 3.2.1.21 | WP_000871488.1 | -
Maltose phosphorylase | Maltose + phosphate <=> beta D-Glucose 1-phosphate + D-glucose | cytosol | 2.4.1.8 | A1UG_RS14190 and A1UG_RS14190 | -
alpha,alpha-Trehalose:orthophosphate beta-D-glucosyltransferase | phosphate + Trehalose <=> beta D-Glucose 1-phosphate + D-glucose | cytosol | 2.4.1.64 | A1UG_RS14190 and A1UG_RS14190 | -
Sucrose:sucrose 1F-beta-D-fructosyltransferase | 2 Sucrose <=> 1F-beta-D-Fructosylsucrose + D-glucose | cytosol | - | WP_001298298.1 or A1UG_RS16670 | -
Amylomaltase (maltotetraose) | Maltose + Maltotetraose => D-glucose + maltopentaose | cytosol | 2.4.1.25 | A1UG_RS02905 | -
Amylomaltase (maltopentaose) | Maltose + maltopentaose => D-glucose + Maltohexaose | cytosol | 2.4.1.25 | A1UG_RS02905 | -
Amylomaltase (maltohexaose) | Maltose + Maltohexaose => D-glucose + maltoheptaose | cytosol | 2.4.1.25 | A1UG_RS02905 | -
Maltodextrin phosphorylase (maltoheptaose) | maltoheptaose + phosphate <=> D-Glucose 1-phosphate + Maltohexaose | cytosol | 2.4.1.1 | WP_000081907.1 or A1UG_RS02900 | -
3 phospho D glyceroyl phosphate alpha D glucose 1 phosphate 6 phosphotransferase | 3-Phospho-D-glyceroyl phosphate + D-Glucose 1-phosphate => 3-Phospho-D-glycerate + Alpha-D-Glucose 1,6-bisphosphate | cytosol | - | A1UG_RS00310 | -
D Glucose 1 phosphate D glucose 1 phosphate 6 phosphotransferase irreversible | 2 D-Glucose 1-phosphate + H+ => Alpha-D-Glucose 1,6-bisphosphate + D-glucose | cytosol | - | WP_001297976.1 | -
Maltodextrin phosphorylase (maltopentaose) | maltopentaose + phosphate <=> D-Glucose 1-phosphate + Maltotetraose | cytosol | 2.4.1.1 | A1UG_RS02900 or WP_000081907.1 | -
Maltodextrin phosphorylase (maltohexaose) | Maltohexaose + phosphate <=> D-Glucose 1-phosphate + maltopentaose | cytosol | 2.4.1.1 | A1UG_RS02900 or WP_000081907.1 | -
1,4-beta-D-Glucan glucohydrolase | cellobiose + H2O => 2 D-glucose | cytosol | 3.2.1.21 | WP_000871488.1 | -
beta-glucoside kinase, cellobiose kinase | ATP + cellobiose => 6-Phospho-beta-D-glucosyl-(1,4)-D-glucose + ADP + H+ | cytosol | - | WP_001116598.1 or A1UG_RS15410 | -
glycogen synthase (ADPGlc) | ADP alpha-D-glucoside(2-) => ADP + Glycogen + H+ | cytosol | 2.4.1.21 | A1UG_RS02800 | -
glycogen phosphorylase | Glycogen + phosphate => D-Glucose 1-phosphate | cytosol | - | (WP_000081907.1 or A1UG_RS02900) or (A1UG_RS02805 or WP_000993444.1) | -
Alpha-Glucosidase | H2O + Maltose => 2 D-glucose | cytosol | 3.2.1.20 | WP_000695434.1 or A1UG_RS19015 | -
maltose-6-phosphate hydrolase | H2O + Maltose 6-phosphate => D-Glucose 6-phosphate + D-glucose | cytosol | 3.2.1.122 | - | -
alpha,alpha-trehalose-phosphate synthase (UDP-forming) | D-Glucose 6-phosphate + UDPglucose => H+ + alpha,alpha-Trehalose 6-phosphate + UDP | cytosol | 2.4.1.15 | A1UG_RS11775 | -
trehalose-6-phosphate hydrolase | H2O + alpha,alpha-Trehalose 6-phosphate => D-Glucose 6-phosphate + D-glucose | cytosol | 3.2.1.93 | A1UG_RS21205 | -
trehalose-phosphatase | H2O + alpha,alpha-Trehalose 6-phosphate => phosphate + Trehalose | cytosol | 3.1.3.12 | A1UG_RS11770 | -
Alpha, Alpha-Trehalase | H2O + Trehalose => 2 D-glucose | cytosol | 3.2.1.28 | (A1UG_RS14765 or WP_000841746.1 or WP_000934214.1) or A1UG_RS02330 or (A1UG_RS13105 or WP_000945910.1) | -
maltose O-acetyltransferase | Acetyl-CoA + Maltose <=> Acetyl-maltose + CoA | cytosol | 2.3.1.79 | WP_000102539.1 or A1UG_RS18740 | -
UDPglucose Pyrophosphohydrolase | H2O + UDPglucose => D-Glucose 1-phosphate + 2 H+ + UMP | cytosol | 3.6.1.45, 3.6.1.8, 3.6.1.9 | A1UG_RS18635 | -